# Cardiolipin Biosynthesis CL(a-13:0/14:0/i-14:0/i-19:0) (SMP0309535)

Organism: Mus musculus
Category: Metabolite Pathway / Metabolic

## Description
Cardiolipin (CL) is an important component of the inner mitochondrial membrane where it constitutes about 20% of the total lipid composition. It is essential for the optimal function of numerous enzymes that are involved in mitochondrial energy metabolism (Wikipedia). Cardiolipin biosynthesis occurs mainly in the mitochondria, but there also exists an alternative synthesis route for CDP-diacylglycerol that takes place in the endoplasmic reticulum. This second route may supplement this pathway. All membrane-localized enzymes are coloured dark green in the image. First, dihydroxyacetone phosphate (or glycerone phosphate) from glycolysis is used by the cytosolic enzyme glycerol-3-phosphate dehydrogenase [NAD(+)] to synthesize sn-glycerol 3-phosphate. Second, the mitochondrial outer membrane enzyme glycerol-3-phosphate acyltransferase esterifies an acyl-group to the sn-1 position of sn-glycerol 3-phosphate to form 1-acyl-sn-glycerol 3-phosphate (lysophosphatidic acid or LPA). Third, the enzyme 1-acyl-sn-glycerol-3-phosphate acyltransferase converts LPA into phosphatidic acid (PA or 1,2-diacyl-sn-glycerol 3-phosphate) by esterifying an acyl-group to the sn-2 position of the glycerol backbone. PA is then transferred to the inner mitochondrial membrane to continue cardiolipin synthesis. Fourth, magnesium-dependent phosphatidate cytidylyltransferase catalyzes the conversion of PA into CDP-diacylglycerol. Fifth, CDP-diacylglycerol--glycerol-3-phosphate 3-phosphatidyltransferase synthesizes phosphatidylglycerophosphate (PGP). Sixth, phosphatidylglycerophosphatase and protein-tyrosine phosphatase dephosphorylates PGP to form phosphatidylglycerol (PG). Last, cardiolipin synthase catalyzes the synthesis of cardiolipin by transferring a phosphatidyl group from a second CDP-diacylglycerol to PG. It requires a divalent metal cation cofactor.

## References
PMID 3027100, PMID 3755721, PMID 3015943, PMID 1721057, PMID 16682971, PMID 16141072